One subsystem of 1189613.3 (emmamglass/ProbioticsAndWomensHealth), a genome-scale metabolic model of Staphylococcus massiliensis CCUG 55927: 5 reactions and 6 genes.
The model file names no subsystems; reactions are grouped by the subsystem or pathway that their identifiers have in BiGG, VMH, KEGG or MetaCyc, so a group may be only a fragment of its pathway.
The model names genes by KEGG entries, such as sxl:SXYLSMQ121_0470. These are probably homologs, not this organism's own genes.

1. (S,S)-Butane-2,3-diol:NAD+ oxidoreductase, EC 1.1.1.76
   (S,S)-2,3-Butanediol + NAD ⇌ NADH + H+ + ACTN  (cytosol)
   Genes: sxl:SXYLSMQ121_0470

2. Acetoin:NAD+ oxidoreductase, EC 1.1.1.-, 1.1.1.304, 1.1.1.5
   ACTN + NAD ⇌ DTYL + NADH + H+  (cytosol)
   Genes: sxl:SXYLSMQ121_0470

3. Butanoyl-Coa:Phosphate Butanoyltransferase, EC 2.3.1.19
   Phosphate + Butyryl-CoA ⇌ Butanoylphosphate + CoA  (cytosol)
   Genes: sca:SCA_1142 or cni:Calni_0776

4. Atp:Butanoate 1-Phosphotransferase, EC 2.7.2.7
   Butyrate + ATP ⇌ ADP + Butanoylphosphate  (cytosol)
   Genes: sxl:SXYLSMQ121_1273

5. (S)-2-Hydroxy-2-Methyl-3-Oxobutanoate Carboxy-Lyase, EC 4.1.1.5
   H+ + (2S)-2-hydroxy-2-methyl-3-oxobutanoate → (-)-acetoin + CO2  (cytosol)
   Genes: sdo:SD1155_02745 or sha:SH0462

Subsystem: Butanoate metabolism